Cyanate Degradation (SMP0346108)

Organism: Schlesneria paludicola DSM 18645
Category: Metabolite Pathway / Metabolic
Propagated by homology from SMP0002111

Summary:
The cyanate degradation pathway begins with the transportation of cyanate into the cytosol through a cynX transporter. Once inside the cytosol cyanate reacts with hydrogen carbonate and a hydrogen ion through a cyanase resulting in the release of carbon dioxide and carbamate. Carbamate reacts spontaneously with hydrogen resulting in the release of ammonium and carbon dioxide. Carbon dioxide reacts with water through carbonic anhydrase resulting in the release of hydrogen ion and hydrogen carbonate.